One subsystem of KBase model GCF_000265465.1, a genome-scale metabolic model of Ornithobacterium rhinotracheale DSM 15997: 3 reactions and 3 genes.
The model file names no subsystems; reactions are grouped by the subsystem or pathway that their identifiers have in BiGG, VMH, KEGG or MetaCyc, so a group may be only a fragment of its pathway.

reaction | equation | compartment | EC | gene rule | PMID
UDP-N-acetylmuramate:L-alanine ligase (ADP-forming) | ATP + L-Alanine + UDP-MurNAc → ADP + Phosphate + H+ + UDP-N-acetylmuramoyl-L-alanine | cytosol | 6.3.2.8 | murC | -
UDP-N-acetylmuramoyl-L-alanine:D-glutamate ligase(ADP-forming) | ATP + D-Glutamate + UDP-N-acetylmuramoyl-L-alanine → ADP + Phosphate + H+ + UDP-N-acetylmuramoyl-L-alanyl-D-glutamate | cytosol | 6.3.2.9 | murD | -
glutamate racemase | L-Glutamate ⇌ D-Glutamate | cytosol | 5.1.1.3 | murI | -

Subsystem: D-Glutamine and D-glutamate metabolism